Organism: Bos taurus
Category: Metabolite Pathway / Metabolic
Propagated by homology from SMP0032822

## Summary
A triglyceride (TG, triacylglycerol, TAG, or triacylglyceride) is an ester derived from glycerol and three fatty acids. Triglycerides are the main constituents of body fat in humans and other animals, as well as vegetable fat. They are also present in the blood to enable the bidirectional transference of adipose fat and blood glucose from the liver, and are a major component of human skin oils. (Wikipedia) De novo biosynthesis of triglycerides is also known as the phosphatidic acid pathway, and it is mainly associated with the liver and adipose tissue. All membrane-localized enzymes are coloured dark green in the image. First, dihydroxyacetone phosphate (or glycerone phosphate) from glycolysis is used by the cytosolic enzyme glycerol-3-phosphate dehydrogenase [NAD(+)] to synthesize sn-glycerol 3-phosphate. Second, the mitochondrial outer membrane enzyme glycerol-3-phosphate acyltransferase esterifies an acyl-group to the sn-1 position of sn-glycerol 3-phosphate to form 1-acyl-sn-glycerol 3-phosphate (lysophosphatidic acid or LPA). The next three steps are localized to the endoplasmic reticulum membrane. The enzyme 1-acyl-sn-glycerol-3-phosphate acyltransferase converts LPA into phosphatidic acid (1,2-diacyl-sn-glycerol 3-phosphate) by esterifying an acyl-group to the sn-2 position of the glycerol backbone. Next, magnesium-dependent phosphatidate phosphatase catalyzes the conversion of phosphatidic acid into diacylglycerol. Last, the enzyme diacylglycerol O-acyltransferase synthesizes triacylglycerol from diacylglycerol and a fatty acyl-CoA.

## Proteins
Glycerol-3-phosphate dehydrogenase [NAD(+)], cytoplasmic (GPD1, Q5EA88)

## Metabolites
Coenzyme A; DG(16:0/22:1(13Z)/0:0); Dihomo-γ-Linolenoyl-CoA; Dihydroxyacetone phosphate; Erucoyl-CoA; Glycerol 3-phosphate; Hydrogen Ion; LysoPA(16:0/0:0); NAD; NADH; PA(16:0/22:1(13Z)); Phosphate; TG(16:0/22:1(13Z)/20:3(8Z,11Z,14Z)); Water

## Reactions among these elements
1. Dihydroxyacetone phosphate + NADH => Glycerol 3-phosphate + NAD; enzyme: Glycerol-3-phosphate dehydrogenase [NAD(+)], cytoplasmic (GPD1)
2. LysoPA(16:0/0:0) + Erucoyl-CoA => Coenzyme A + PA(16:0/22:1(13Z)); enzyme: 1-Acyl-sn-glycerol-3-phosphate acyltransferase (AGPAT1)
3. PA(16:0/22:1(13Z)) + Water => DG(16:0/22:1(13Z)/0:0) + Phosphate; enzyme: Phosphatidate phosphatase
4. DG(16:0/22:1(13Z)/0:0) + Dihomo-γ-Linolenoyl-CoA => TG(16:0/22:1(13Z)/20:3(8Z,11Z,14Z)) + Coenzyme A; enzyme: Diacylglycerol O-acyltransferase

## References
PMID 16305752, PMID 16276094, PMID 11860120, PMID 19393038, PMID 11827942, PMID 12077321

Pathway: De Novo Triacylglycerol Biosynthesis TG(16:0/22:1(13Z)/20:3(8Z,11Z,14Z)) (SMP0159290)